Fatty acid synthesis in Klebsiella pneumoniae PR04
Subsystem of AGORA2 Klebsiella pneumoniae PR04, a genome-scale metabolic model of Klebsiella pneumoniae PR04, version 2.01. It holds 132 reactions and 13 genes.
Reactions are grouped by the subsystem they have in other AGORA2 strains.

1. acyl-CoA dehydrogenase (hexanoyl-CoA), EC 1.3.99.3
   FAD + Hexanoyl-CoA (n-C6:0CoA) ⇌ FADH2 + trans-Hex-2-enoyl-CoA  (cytoplasm)
   Genes: G421_RS04075 or WP_038432029.1

2. acyl-CoA dehydrogenase (octanoyl-CoA), EC 1.3.3.6, 1.3.8.7, 1.3.8.8
   FAD + Octanoyl-CoA (n-C8:0CoA) ⇌ FADH2 + trans-Oct-2-enoyl-CoA  (cytoplasm)
   Genes: WP_038432029.1 or G421_RS04075

3. 3-hydroxyacyl-CoA dehydratase (3-hydroxyoctanoyl-CoA), EC 4.2.1.17
   (S)-3-Hydroxyoctanoyl-CoA ⇌ H2O + trans-Oct-2-enoyl-CoA  (cytoplasm)
   Genes: G421_RS20370 or G421_RS07770

4. acyl-CoA dehydrogenase (decanoyl-CoA), EC 1.3.99.3
   Decanoyl-CoA (n-C10:0CoA) + FAD ⇌ trans-Dec-2-enoyl-CoA + FADH2  (cytoplasm)
   Genes: G421_RS04075 or WP_038432029.1

5. 3-hydroxyacyl-CoA dehydratase (3-hydroxydecanoyl-CoA), EC 4.2.1.17
   (S)-3-Hydroxydecanoyl-CoA ⇌ trans-Dec-2-enoyl-CoA + H2O  (cytoplasm)
   Genes: G421_RS07770 or G421_RS20370

6. acyl-CoA dehydrogenase (dodecanoyl-CoA), EC 1.3.3.6, 1.3.8.7, 1.3.8.8
   Dodecanoyl-CoA (n-C12:0CoA) + FAD ⇌ trans-Dodec-2-enoyl-CoA + FADH2  (cytoplasm)
   Genes: G421_RS04075 or WP_038432029.1

7. 3-hydroxyacyl-CoA dehydratase (3-hydroxydodecanoyl-CoA), EC 4.2.1.17
   (S)-3-Hydroxydodecanoyl-CoA ⇌ trans-Dodec-2-enoyl-CoA + H2O  (cytoplasm)
   Genes: G421_RS07770 or G421_RS20370

8. 10-methyl-trans-undec-2-enoyl-ACPNAD+ oxidoreductase (A-specific), EC 1.3.1.9
   10-methyl-trans-undec-2-enoyl-ACP + H+ + NADH → 10-methyl-undecanoyl-ACP + NAD+  (cytoplasm)
   Genes: G421_RS10470

9. 10-methyl-undecanoyl-ACPmalonyl-[acyl-carrier-protein] C-acyltransferase (decarboxylating), EC 2.3.1.41
   10-methyl-undecanoyl-ACP + H+ + Malonyl-[acyl-carrier protein] → 12-methyl-3-oxo-tridecanoyl-ACP + acyl carrier protein + CO2  (cytoplasm)
   Genes: G421_RS09120 and G421_RS09100

10. 12-methyl-3-oxo-tridecanoyl-ACPNADP+ oxidoreductase, EC 1.1.1.100
   12-methyl-3-oxo-tridecanoyl-ACP + H+ + NADPH ⇌ 12-methyl-3-hydroxy-tridecanoyl-ACP + NADP+  (cytoplasm)
   Genes: G421_RS09110 or G421_RS00740 or G421_RS12125 or G421_RS18895

11. Fatty-acyl-ACP synthase (n-C14:0ACP), reversed
   acyl carrier protein + CO2 + H2O + Myristoyl-ACP (n-C14:0ACP) + 2 NADP+ → Dodecanoyl-ACP (n-C12:0ACP) + 3 H+ + Malonyl-[acyl-carrier protein] + 2 NADPH  (cytoplasm)

12. 3-oxoacyl-[acyl-carrier-protein] synthase (n-C14:0), EC 2.3.1.41
   Dodecanoyl-ACP (n-C12:0ACP) + H+ + Malonyl-[acyl-carrier protein] → 3-Oxotetradecanoyl-[acyl-carrier protein] + acyl carrier protein + CO2  (cytoplasm)
   Genes: (G421_RS09120 and G421_RS09100) or G421_RS07720

13. 3-oxoacyl-[acyl-carrier-protein] reductase (n-C14:0), EC 1.1.1.100
   3-Oxotetradecanoyl-[acyl-carrier protein] + H+ + NADPH ⇌ (R)-3-Hydroxytetradecanoyl-[acyl-carrier protein] + NADP+  (cytoplasm)
   Genes: G421_RS12125 or G421_RS09110 or G421_RS00740 or G421_RS18895

14. 3-hydroxyacyl-[acyl-carrier-protein] dehydratase (n-C14:0), EC 4.2.1.59
   (R)-3-Hydroxytetradecanoyl-[acyl-carrier protein] → H2O + trans-Tetradec-2-enoyl-[acyl-carrier protein]  (cytoplasm)

15. enoyl-[acyl-carrier-protein] reductase (NADH) (n-C14:0), EC 1.3.1.9
   H+ + NADH + trans-Tetradec-2-enoyl-[acyl-carrier protein] → Myristoyl-ACP (n-C14:0ACP) + NAD+  (cytoplasm)
   Genes: G421_RS10470

16. 3-oxoacyl-[acyl-carrier-protein] synthase (n-C16:0), EC 2.3.1.41
   H+ + Malonyl-[acyl-carrier protein] + Myristoyl-ACP (n-C14:0ACP) → 3-Oxohexadecanoyl-[acyl-carrier protein] + acyl carrier protein + CO2  (cytoplasm)
   Genes: (G421_RS09100 and G421_RS09120) or G421_RS07720

17. 3-oxoacyl-[acyl-carrier-protein] reductase (n-C16:0), EC 1.1.1.100
   3-Oxohexadecanoyl-[acyl-carrier protein] + H+ + NADPH ⇌ R-3-hydroxypalmitoyl-[acyl-carrier protein] + NADP+  (cytoplasm)
   Genes: G421_RS12125 or G421_RS09110 or G421_RS00740 or G421_RS18895

18. 3-oxoacyl-[acyl-carrier-protein] synthase (n-C10:0), EC 2.3.1.41
   H+ + Malonyl-[acyl-carrier protein] + Octanoyl-ACP (n-C8:0ACP) → 3-Oxodecanoyl-[acyl-carrier protein] + acyl carrier protein + CO2  (cytoplasm)
   Genes: (G421_RS09120 and G421_RS09100) or G421_RS07720

19. 3-oxoacyl-[acyl-carrier-protein] reductase (n-C10:0), EC 1.1.1.100
   3-Oxodecanoyl-[acyl-carrier protein] + H+ + NADPH ⇌ (R)-3-Hydroxydecanoyl-[acyl-carrier protein] + NADP+  (cytoplasm)
   Genes: G421_RS18895 or G421_RS00740 or G421_RS09110 or G421_RS12125

20. 3-hydroxyacyl-[acyl-carrier-protein] dehydratase (n-C10:0), EC 4.2.1.59
   (R)-3-Hydroxydecanoyl-[acyl-carrier protein] → H2O + trans-Dec-2-enoyl-[acyl-carrier protein]  (cytoplasm)

21. enoyl-[acyl-carrier-protein] reductase (NADH) (n-C10:0), EC 1.3.1.9
   H+ + NADH + trans-Dec-2-enoyl-[acyl-carrier protein] → Decanoyl-ACP (n-C10:0ACP) + NAD+  (cytoplasm)
   Genes: G421_RS10470

22. 3-oxoacyl-[acyl-carrier-protein] synthase (n-C12:0), EC 2.3.1.41
   Decanoyl-ACP (n-C10:0ACP) + H+ + Malonyl-[acyl-carrier protein] → 3-Oxododecanoyl-[acyl-carrier protein] + acyl carrier protein + CO2  (cytoplasm)
   Genes: (G421_RS09120 and G421_RS09100) or G421_RS07720

23. 3-oxoacyl-[acyl-carrier-protein] reductase (n-C12:0), EC 1.1.1.100
   3-Oxododecanoyl-[acyl-carrier protein] + H+ + NADPH ⇌ (R)-3-Hydroxydodecanoyl-[acyl-carrier protein] + NADP+  (cytoplasm)
   Genes: G421_RS18895 or G421_RS12125 or G421_RS09110 or G421_RS00740

24. 3-hydroxyacyl-[acyl-carrier-protein] dehydratase (n-C12:0), EC 4.2.1.59
   (R)-3-Hydroxydodecanoyl-[acyl-carrier protein] → H2O + trans-Dodec-2-enoyl-[acyl-carrier protein]  (cytoplasm)

25. enoyl-[acyl-carrier-protein] reductase (NADH) (n-C12:0), EC 1.3.1.9
   H+ + NADH + trans-Dodec-2-enoyl-[acyl-carrier protein] → Dodecanoyl-ACP (n-C12:0ACP) + NAD+  (cytoplasm)
   Genes: G421_RS10470

26. 10-methyl-dodecanoyl-ACPmalonyl-[acyl-carrier-protein] C-acyltransferase (decarboxylating), EC 2.3.1.41
   10-methyl-dodecanoyl-ACP + H+ + Malonyl-[acyl-carrier protein] → 12-methyl-3-oxo-tetra-decanoyl-ACP + acyl carrier protein + CO2  (cytoplasm)
   Genes: G421_RS09100 and G421_RS09120

27. 12-methyl-3-oxo-tetra-decanoyl-ACPNADP+ oxidoreductase, EC 1.1.1.100
   12-methyl-3-oxo-tetra-decanoyl-ACP + H+ + NADPH ⇌ 12-methyl-3-hydroxy-tetra-decanoyl-ACP + NADP+  (cytoplasm)
   Genes: G421_RS09110 or G421_RS00740 or G421_RS12125 or G421_RS18895

28. 12-methyl-3-hydroxy-tetra-decanoyl-ACP hydro-lyase, EC 4.2.1.59
   12-methyl-3-hydroxy-tetra-decanoyl-ACP → 12-methyl-trans-tetra-dec-2-enoyl-ACP + H2O  (cytoplasm)

29. 12-methyl-trans-tetra-dec-2-enoyl-ACPNAD+ oxidoreductase (A-specific), EC 1.3.1.9
   12-methyl-trans-tetra-dec-2-enoyl-ACP + H+ + NADH → 12-methyl-tetra-decanoyl-ACP + NAD+  (cytoplasm)
   Genes: G421_RS10470

30. 12-methyl-tetra-decanoyl-ACPmalonyl-[acyl-carrier-protein] C-acyltransferase (decarboxylating), EC 2.3.1.41
   12-methyl-tetra-decanoyl-ACP + H+ + Malonyl-[acyl-carrier protein] → 14-methyl-3-oxo-hexa-decanoyl-ACP + acyl carrier protein + CO2  (cytoplasm)
   Genes: G421_RS09100 and G421_RS09120

31. 14-methyl-3-oxo-hexa-decanoyl-ACPNADP+ oxidoreductase, EC 1.1.1.100
   14-methyl-3-oxo-hexa-decanoyl-ACP + H+ + NADPH ⇌ 14-methyl-3-hydroxy-hexa-decanoyl-ACP + NADP+  (cytoplasm)
   Genes: G421_RS18895 or G421_RS12125 or G421_RS00740 or G421_RS09110

32. 14-methyl-3-hydroxy-hexa-decanoyl-ACP hydro-lyase, EC 4.2.1.59
   14-methyl-3-hydroxy-hexa-decanoyl-ACP → 14-methyl-trans-hexa-dec-2-enoyl-ACP + H2O  (cytoplasm)

33. 14-methyl-trans-hexa-dec-2-enoyl-ACPNAD+ oxidoreductase (A-specific), EC 1.3.1.9
   14-methyl-trans-hexa-dec-2-enoyl-ACP + H+ + NADH → 14-methyl-hexa-decanoyl-ACP + NAD+  (cytoplasm)
   Genes: G421_RS10470

34. 11-methyl-dodecanoyl-ACPmalonyl-[acyl-carrier-protein] C-acyltransferase (decarboxylating), EC 2.3.1.41
   11-methyl-dodecanoyl-ACP + H+ + Malonyl-[acyl-carrier protein] → 13-methyl-3-oxo-tetra-decanoyl-ACP + acyl carrier protein + CO2  (cytoplasm)
   Genes: G421_RS09100 and G421_RS09120

35. 13-methyl-3-oxo-tetra-decanoyl-ACPNADP+ oxidoreductase, EC 1.1.1.100
   13-methyl-3-oxo-tetra-decanoyl-ACP + H+ + NADPH ⇌ 13-methyl-3-hydroxy-tetra-decanoyl-ACP + NADP+  (cytoplasm)
   Genes: G421_RS00740 or G421_RS09110 or G421_RS12125 or G421_RS18895

36. 13-methyl-3-hydroxy-tetra-decanoyl-ACP hydro-lyase, EC 4.2.1.59
   13-methyl-3-hydroxy-tetra-decanoyl-ACP → 13-methyl-trans-tetra-dec-2-enoyl-ACP + H2O  (cytoplasm)

37. 13-methyl-trans-tetra-dec-2-enoyl-ACPNAD+ oxidoreductase (A-specific), EC 1.3.1.9
   13-methyl-trans-tetra-dec-2-enoyl-ACP + H+ + NADH → 13-methyl-tetra-decanoyl-ACP + NAD+  (cytoplasm)
   Genes: G421_RS10470

38. 13-methyl-tetra-decanoyl-ACPmalonyl-[acyl-carrier-protein] C-acyltransferase (decarboxylating), EC 2.3.1.41
   13-methyl-tetra-decanoyl-ACP + H+ + Malonyl-[acyl-carrier protein] → 15-methyl-3-oxo-hexa-decanoyl-ACP + acyl carrier protein + CO2  (cytoplasm)
   Genes: G421_RS09100 and G421_RS09120

39. 15-methyl-3-oxo-hexa-decanoyl-ACPNADP+ oxidoreductase, EC 1.1.1.100
   15-methyl-3-oxo-hexa-decanoyl-ACP + H+ + NADPH ⇌ 15-methyl-3-hydroxy-hexa-decanoyl-ACP + NADP+  (cytoplasm)
   Genes: G421_RS12125 or G421_RS00740 or G421_RS09110 or G421_RS18895

40. 15-methyl-3-hydroxy-hexa-decanoyl-ACP hydro-lyase, EC 4.2.1.59
   15-methyl-3-hydroxy-hexa-decanoyl-ACP → 15-methyl-trans-hexa-dec-2-enoyl-ACP + H2O  (cytoplasm)

41. 15-methyl-trans-hexa-dec-2-enoyl-ACPNAD+ oxidoreductase (A-specific), EC 1.3.1.9
   15-methyl-trans-hexa-dec-2-enoyl-ACP + H+ + NADH → 15-methyl-hexa-decanoyl-ACP + NAD+  (cytoplasm)
   Genes: G421_RS10470

42. 12-methyl-tridecanoyl-ACPmalonyl-[acyl-carrier-protein] C-acyltransferase (decarboxylating), EC 2.3.1.41
   12-methyl-tridecanoyl-ACP + H+ + Malonyl-[acyl-carrier protein] → 14-methyl-3-oxo-pentadecanoyl-ACP + acyl carrier protein + CO2  (cytoplasm)
   Genes: G421_RS09100 and G421_RS09120

43. 14-methyl-3-oxo-pentadecanoyl-ACPNADP+ oxidoreductase, EC 1.1.1.100
   14-methyl-3-oxo-pentadecanoyl-ACP + H+ + NADPH ⇌ 14-methyl-3-hydroxy-pentadecanoyl-ACP + NADP+  (cytoplasm)
   Genes: G421_RS18895 or G421_RS00740 or G421_RS09110 or G421_RS12125

44. 3-oxoacyl-[acyl-carrier-protein] synthase (n-C18:0), EC 2.3.1.41
   H+ + Malonyl-[acyl-carrier protein] + Palmitoyl-ACP (n-C16:0ACP) → 3-Oxooctadecanoyl-[acyl-carrier protein] + acyl carrier protein + CO2  (cytoplasm)
   Genes: G421_RS09120 and G421_RS09100

45. 3-oxoacyl-[acyl-carrier-protein] reductase (n-C18:0), EC 1.1.1.100
   3-Oxooctadecanoyl-[acyl-carrier protein] + H+ + NADPH ⇌ (R)-3-Hydroxyoctadecanoyl-[acyl-carrier protein] + NADP+  (cytoplasm)
   Genes: G421_RS18895 or G421_RS12125 or G421_RS00740 or G421_RS09110

46. 3-hydroxyacyl-[acyl-carrier-protein] dehydratase (n-C18:0), EC 4.2.1.59
   (R)-3-Hydroxyoctadecanoyl-[acyl-carrier protein] → H2O + trans-octadec-2-enoyl-[acyl-carrier protein]  (cytoplasm)

47. enoyl-[acyl-carrier-protein] reductase (NADH) (n-C18:0), EC 1.3.1.9
   H+ + NADH + trans-octadec-2-enoyl-[acyl-carrier protein] → NAD+ + Octadecanoyl-ACP (n-C18:0ACP)  (cytoplasm)
   Genes: G421_RS10470

48. 2-methylpropionyl-ACPmalonyl-[acyl-carrier-protein] C-acyltransferase (decarboxylating), EC 2.3.1.41
   2-methylpropionyl-ACP,isobutyryl-ACP + H+ + Malonyl-[acyl-carrier protein] → 4-methyl-3-oxo-pentanoyl-ACP + acyl carrier protein + CO2  (cytoplasm)
   Genes: G421_RS09100 and G421_RS09120

49. 4-methyl-3-oxo-pentanoyl-ACPNADP+ oxidoreductase, EC 1.1.1.100
   4-methyl-3-oxo-pentanoyl-ACP + H+ + NADPH ⇌ 4-methyl-3-hydroxy-pentanoyl-ACP + NADP+  (cytoplasm)
   Genes: G421_RS09110 or G421_RS00740 or G421_RS12125 or G421_RS18895

50. 3-methylbutanoyl-ACPmalonyl-[acyl-carrier-protein] C-acyltransferase (decarboxylating), EC 2.3.1.41
   3-methylbutanoyl-ACP,isovaleryl-ACP + H+ + Malonyl-[acyl-carrier protein] → 5-methyl-3-oxo-hexanoyl-ACP + acyl carrier protein + CO2  (cytoplasm)
   Genes: G421_RS09120 and G421_RS09100

51. 5-methyl-3-oxo-hexanoyl-ACPNADP+ oxidoreductase, EC 1.1.1.100
   5-methyl-3-oxo-hexanoyl-ACP + H+ + NADPH ⇌ 5-methyl-3-hydroxy-hexanoyl-ACP + NADP+  (cytoplasm)
   Genes: G421_RS18895 or G421_RS12125 or G421_RS09110 or G421_RS00740

52. 5-methyl-3-hydroxy-hexanoyl-ACP hydro-lyase, EC 4.2.1.59
   5-methyl-3-hydroxy-hexanoyl-ACP → 5-methyl-trans-hex-2-enoyl-ACP + H2O  (cytoplasm)

53. 5-methyl-trans-hex-2-enoyl-ACPNAD+ oxidoreductase (A-specific), EC 1.3.1.9
   5-methyl-trans-hex-2-enoyl-ACP + H+ + NADH → 5-methyl-hexanoyl-ACP + NAD+  (cytoplasm)
   Genes: G421_RS10470

54. 5-methyl-hexanoyl-ACPmalonyl-[acyl-carrier-protein] C-acyltransferase (decarboxylating), EC 2.3.1.41
   5-methyl-hexanoyl-ACP + H+ + Malonyl-[acyl-carrier protein] → 7-methyl-3-oxo-octanoyl-ACP + acyl carrier protein + CO2  (cytoplasm)
   Genes: G421_RS09120 and G421_RS09100

55. 7-methyl-3-oxo-octanoyl-ACPNADP+ oxidoreductase, EC 1.1.1.100
   7-methyl-3-oxo-octanoyl-ACP + H+ + NADPH ⇌ 7-methyl-3-hydroxy-octanoyl-ACP + NADP+  (cytoplasm)
   Genes: G421_RS18895 or G421_RS12125 or G421_RS09110 or G421_RS00740

56. 7-methyl-3-hydroxy-octanoyl-ACP hydro-lyase, EC 4.2.1.59
   7-methyl-3-hydroxy-octanoyl-ACP → 7-methyl-trans-oct-2-enoyl-ACP + H2O  (cytoplasm)

57. 7-methyl-trans-oct-2-enoyl-ACPNAD+ oxidoreductase (A-specific), EC 1.3.1.9
   7-methyl-trans-oct-2-enoyl-ACP + H+ + NADH → 7-methyl-octanoyl-ACP + NAD+  (cytoplasm)
   Genes: G421_RS10470

58. 7-methyl-octanoyl-ACPmalonyl-[acyl-carrier-protein] C-acyltransferase (decarboxylating), EC 2.3.1.41
   7-methyl-octanoyl-ACP + H+ + Malonyl-[acyl-carrier protein] → 9-methyl-3-oxo-decanoyl-ACP + acyl carrier protein + CO2  (cytoplasm)
   Genes: G421_RS09120 and G421_RS09100

59. 9-methyl-3-oxo-decanoyl-ACPNADP+ oxidoreductase, EC 1.1.1.100
   9-methyl-3-oxo-decanoyl-ACP + H+ + NADPH ⇌ 9-methyl-3-hydroxy-decanoyl-ACP + NADP+  (cytoplasm)
   Genes: G421_RS09110 or G421_RS00740 or G421_RS12125 or G421_RS18895

60. 9-methyl-3-hydroxy-decanoyl-ACP hydro-lyase, EC 4.2.1.59
   9-methyl-3-hydroxy-decanoyl-ACP → 9-methyl-trans-dec-2-enoyl-ACP + H2O  (cytoplasm)

61. 9-methyl-trans-dec-2-enoyl-ACPNAD+ oxidoreductase (A-specific), EC 1.3.1.9
   9-methyl-trans-dec-2-enoyl-ACP + H+ + NADH → 9-methyl-decanoyl-ACP + NAD+  (cytoplasm)
   Genes: G421_RS10470

62. 9-methyl-decanoyl-ACPmalonyl-[acyl-carrier-protein] C-acyltransferase (decarboxylating), EC 2.3.1.41
   9-methyl-decanoyl-ACP + H+ + Malonyl-[acyl-carrier protein] → 11-methyl-3-oxo-dodecanoyl-ACP + acyl carrier protein + CO2  (cytoplasm)
   Genes: G421_RS09120 and G421_RS09100

63. 11-methyl-3-oxo-dodecanoyl-ACPNADP+ oxidoreductase, EC 1.1.1.100
   11-methyl-3-oxo-dodecanoyl-ACP + H+ + NADPH ⇌ 11-methyl-3-hydroxy-dodecanoyl-ACP + NADP+  (cytoplasm)
   Genes: G421_RS09110 or G421_RS00740 or G421_RS12125 or G421_RS18895

64. 11-methyl-3-hydroxy-dodecanoyl-ACP hydro-lyase, EC 4.2.1.59
   11-methyl-3-hydroxy-dodecanoyl-ACP → 11-methyl-trans-dodec-2-enoyl-ACP + H2O  (cytoplasm)

65. 11-methyl-trans-dodec-2-enoyl-ACPNAD+ oxidoreductase (A-specific), EC 1.3.1.9
   11-methyl-trans-dodec-2-enoyl-ACP + H+ + NADH → 11-methyl-dodecanoyl-ACP + NAD+  (cytoplasm)
   Genes: G421_RS10470

66. 4-methyl-3-oxo-hexanoyl-ACPmalonyl-[acyl-carrier-protein] C-acyltransferase (decarboxylating), EC 2.3.1.41
   2-methylbutanoyl-ACP,2-methylbutyryl-ACP + H+ + Malonyl-[acyl-carrier protein] → 4-methyl-3-oxo-hexanoyl-ACP + acyl carrier protein + CO2  (cytoplasm)
   Genes: G421_RS09100 and G421_RS09120

67. 4-methyl-3-oxo-hexanoyl-ACPNADP+ oxidoreductase, EC 1.1.1.100
   4-methyl-3-oxo-hexanoyl-ACP + H+ + NADPH ⇌ 4-methyl-3-hydroxy-hexanoyl-ACP + NADP+  (cytoplasm)
   Genes: G421_RS18895 or G421_RS09110 or G421_RS00740 or G421_RS12125

68. 4-methyl-3-hydroxy-hexanoyl-ACP hydro-lyase, EC 4.2.1.59
   4-methyl-3-hydroxy-hexanoyl-ACP → 4-methyl-trans-hex-2-enoyl-ACP + H2O  (cytoplasm)

69. 4-methyl-trans-hex-2-enoyl-ACPNAD+ oxidoreductase (A-specific), EC 1.3.1.9
   4-methyl-trans-hex-2-enoyl-ACP + H+ + NADH → 4-methyl-hexanoyl-ACP + NAD+  (cytoplasm)
   Genes: G421_RS10470

70. 4-methyl-hexanoyl-ACPmalonyl-[acyl-carrier-protein] C-acyltransferase (decarboxylating), EC 2.3.1.41
   4-methyl-hexanoyl-ACP + H+ + Malonyl-[acyl-carrier protein] → 6-methyl-3-oxo-octanoyl-ACP + acyl carrier protein + CO2  (cytoplasm)
   Genes: G421_RS09100 and G421_RS09120

71. 6-methyl-3-oxo-octanoyl-ACPNADP+ oxidoreductase, EC 1.1.1.100
   6-methyl-3-oxo-octanoyl-ACP + H+ + NADPH ⇌ 6-methyl-3-hydroxy-octanoyl-ACP + NADP+  (cytoplasm)
   Genes: G421_RS18895 or G421_RS09110 or G421_RS00740 or G421_RS12125

72. 6-methyl-3-hydroxy-octanoyl-ACP hydro-lyase, EC 4.2.1.59
   6-methyl-3-hydroxy-octanoyl-ACP → 6-methyl-trans-oct-2-enoyl-ACP + H2O  (cytoplasm)

73. 6-methyl-trans-oct-2-enoyl-ACPNAD+ oxidoreductase (A-specific), EC 1.3.1.9
   6-methyl-trans-oct-2-enoyl-ACP + H+ + NADH → 6-methyl-octanoyl-ACP + NAD+  (cytoplasm)
   Genes: G421_RS10470

74. 6-methyl-octanoyl-ACPmalonyl-[acyl-carrier-protein] C-acyltransferase (decarboxylating), EC 2.3.1.41
   6-methyl-octanoyl-ACP + H+ + Malonyl-[acyl-carrier protein] → 8-methyl-3-oxo-decanoyl-ACP + acyl carrier protein + CO2  (cytoplasm)
   Genes: G421_RS09120 and G421_RS09100

75. 8-methyl-3-oxo-decanoyl-ACPNADP+ oxidoreductase, EC 1.1.1.100
   8-methyl-3-oxo-decanoyl-ACP + H+ + NADPH ⇌ 8-methyl-3-hydroxy-decanoyl-ACP + NADP+  (cytoplasm)
   Genes: G421_RS00740 or G421_RS09110 or G421_RS12125 or G421_RS18895

76. 8-methyl-3-hydroxy-decanoyl-ACP hydro-lyase, EC 4.2.1.59
   8-methyl-3-hydroxy-decanoyl-ACP → 8-methyl-trans-dec-2-enoyl-ACP + H2O  (cytoplasm)

77. 8-methyl-trans-dec-2-enoyl-ACPNAD+ oxidoreductase (A-specific), EC 1.3.1.9
   8-methyl-trans-dec-2-enoyl-ACP + H+ + NADH → 8-methyl-decanoyl-ACP + NAD+  (cytoplasm)
   Genes: G421_RS10470

78. 8-methyl-decanoyl-ACPmalonyl-[acyl-carrier-protein] C-acyltransferase (decarboxylating), EC 2.3.1.41
   8-methyl-decanoyl-ACP + H+ + Malonyl-[acyl-carrier protein] → 10-methyl-3-oxo-dodecanoyl-ACP + acyl carrier protein + CO2  (cytoplasm)
   Genes: G421_RS09100 and G421_RS09120

79. 10-methyl-3-oxo-dodecanoyl-ACPNADP+ oxidoreductase, EC 1.1.1.100
   10-methyl-3-oxo-dodecanoyl-ACP + H+ + NADPH ⇌ 10-methyl-3-hydroxy-dodecanoyl-ACP + NADP+  (cytoplasm)
   Genes: G421_RS18895 or G421_RS12125 or G421_RS09110 or G421_RS00740

80. 10-methyl-3-hydroxy-dodecanoyl-ACP hydro-lyase, EC 4.2.1.59
   10-methyl-3-hydroxy-dodecanoyl-ACP → 10-methyl-trans-dodec-2-enoyl-ACP + H2O  (cytoplasm)

81. 10-methyl-trans-dodec-2-enoyl-ACPNAD+ oxidoreductase (A-specific), EC 1.3.1.9
   10-methyl-trans-dodec-2-enoyl-ACP + H+ + NADH → 10-methyl-dodecanoyl-ACP + NAD+  (cytoplasm)
   Genes: G421_RS10470

82. 4-methyl-pentanoyl-ACPmalonyl-[acyl-carrier-protein] C-acyltransferase (decarboxylating), EC 2.3.1.41
   4-methyl-pentanoyl-ACP + H+ + Malonyl-[acyl-carrier protein] → 6-methyl-3-oxo-heptanoyl-ACP + acyl carrier protein + CO2  (cytoplasm)
   Genes: G421_RS09100 and G421_RS09120

83. 6-methyl-3-oxo-heptanoyl-ACPNADP+ oxidoreductase, EC 1.1.1.100
   6-methyl-3-oxo-heptanoyl-ACP + H+ + NADPH ⇌ 6-methyl-3-hydroxy-heptanoyl-ACP + NADP+  (cytoplasm)
   Genes: G421_RS12125 or G421_RS00740 or G421_RS09110 or G421_RS18895

84. 3-oxoacyl-[acyl-carrier-protein] synthase (n-C6:0), EC 2.3.1.41
   Butyryl-ACP (n-C4:0ACP) + H+ + Malonyl-[acyl-carrier protein] → 3-Oxohexanoyl-[acyl-carrier protein] + acyl carrier protein + CO2  (cytoplasm)
   Genes: (G421_RS09100 and G421_RS09120) or G421_RS07720

85. 3-oxoacyl-[acyl-carrier-protein] reductase (n-C6:0), EC 1.1.1.100
   3-Oxohexanoyl-[acyl-carrier protein] + H+ + NADPH ⇌ (R)-3-Hydroxyhexanoyl-[acyl-carrier protein] + NADP+  (cytoplasm)
   Genes: G421_RS09110 or G421_RS00740 or G421_RS12125 or G421_RS18895

86. 3-hydroxyacyl-[acyl-carrier-protein] dehydratase (n-C6:0), EC 4.2.1.59
   (R)-3-Hydroxyhexanoyl-[acyl-carrier protein] → H2O + trans-Hex-2-enoyl-[acyl-carrier protein]  (cytoplasm)

87. enoyl-[acyl-carrier-protein] reductase (NADH) (n-C6:0), EC 1.3.1.9
   H+ + NADH + trans-Hex-2-enoyl-[acyl-carrier protein] → Hexanoyl-ACP (n-C6:0ACP) + NAD+  (cytoplasm)
   Genes: G421_RS10470

88. 3-oxoacyl-[acyl-carrier-protein] synthase (n-C8:0), EC 2.3.1.41
   H+ + Hexanoyl-ACP (n-C6:0ACP) + Malonyl-[acyl-carrier protein] → 3-Oxooctanoyl-[acyl-carrier protein] + acyl carrier protein + CO2  (cytoplasm)
   Genes: (G421_RS09120 and G421_RS09100) or G421_RS07720

89. 3-oxoacyl-[acyl-carrier-protein] reductase (n-C8:0), EC 1.1.1.100
   3-Oxooctanoyl-[acyl-carrier protein] + H+ + NADPH ⇌ (R)-3-Hydroxyoctanoyl-[acyl-carrier protein] + NADP+  (cytoplasm)
   Genes: G421_RS18895 or G421_RS12125 or G421_RS09110 or G421_RS00740

90. 3-hydroxyacyl-[acyl-carrier-protein] dehydratase (n-C8:0), EC 4.2.1.59
   (R)-3-Hydroxyoctanoyl-[acyl-carrier protein] → H2O + trans-Oct-2-enoyl-[acyl-carrier protein]  (cytoplasm)

91. enoyl-[acyl-carrier-protein] reductase (NADH) (n-C8:0), EC 1.3.1.9
   H+ + NADH + trans-Oct-2-enoyl-[acyl-carrier protein] → NAD+ + Octanoyl-ACP (n-C8:0ACP)  (cytoplasm)
   Genes: G421_RS10470

92. 6-methyl-heptanoyl-ACPmalonyl-[acyl-carrier-protein] C-acyltransferase (decarboxylating), EC 2.3.1.41
   6-methyl-heptanoyl-ACP + H+ + Malonyl-[acyl-carrier protein] → 8-methyl-3-oxo-nonanoyl-ACP + acyl carrier protein + CO2  (cytoplasm)
   Genes: G421_RS09120 and G421_RS09100

93. 8-methyl-3-oxo-nonanoyl-ACPNADP+ oxidoreductase, EC 1.1.1.100
   8-methyl-3-oxo-nonanoyl-ACP + H+ + NADPH ⇌ 8-methyl-3-hydroxy-nonanoyl-ACP + NADP+  (cytoplasm)
   Genes: G421_RS18895 or G421_RS09110 or G421_RS00740 or G421_RS12125

94. 8-methyl-nonanoyl-ACPmalonyl-[acyl-carrier-protein] C-acyltransferase (decarboxylating), EC 2.3.1.41
   8-methyl-nonanoyl-ACP + H+ + Malonyl-[acyl-carrier protein] → 10-methyl-3-oxo-undecanoyl-ACP + acyl carrier protein + CO2  (cytoplasm)
   Genes: G421_RS09100 and G421_RS09120

95. 10-methyl-3-oxo-undecanoyl-ACPNADP+ oxidoreductase, EC 1.1.1.100
   10-methyl-3-oxo-undecanoyl-ACP + H+ + NADPH ⇌ 10-methyl-3-hydroxy-undecanoyl-ACP + NADP+  (cytoplasm)
   Genes: G421_RS18895 or G421_RS12125 or G421_RS09110 or G421_RS00740

96. beta-ketoacyl-ACP synthase, EC 2.3.1.41
   Acetyl-ACP + H+ + Malonyl-[acyl-carrier protein] → acyl carrier protein + Acetoacetyl-ACP + CO2  (cytoplasm)
   Genes: (G421_RS09120 and G421_RS09100) or G421_RS07720

97. 3-oxoacyl-[acyl-carrier-protein] reductase (n-C4:0), EC 1.1.1.100
   Acetoacetyl-ACP + H+ + NADPH ⇌ (3R)-3-Hydroxyacyl-[acyl-carrier protein] + NADP+  (cytoplasm)
   Genes: G421_RS12125 or G421_RS00740 or G421_RS09110 or G421_RS18895

98. 3-hydroxyacyl-[acyl-carrier-protein] dehydratase (n-C4:0), EC 4.2.1.59
   (3R)-3-Hydroxyacyl-[acyl-carrier protein] → But-2-enoyl-[acyl-carrier protein] + H2O  (cytoplasm)

99. enoyl-[acyl-carrier-protein] reductase (NADH) (n-C4:0), EC 1.3.1.9
   But-2-enoyl-[acyl-carrier protein] + H+ + NADH → Butyryl-ACP (n-C4:0ACP) + NAD+  (cytoplasm)
   Genes: G421_RS10470

100. 12-methyl-trans-tridec-2-enoyl-ACPNAD+ oxidoreductase (A-specific), EC 1.3.1.9
   12-methyl-trans-tridec-2-enoyl-ACP + H+ + NADH → 12-methyl-tridecanoyl-ACP + NAD+  (cytoplasm)
   Genes: G421_RS10470

101. 14-methyl-trans-pentadec-2-enoyl-ACPNAD+ oxidoreductase (A-specific), EC 1.3.1.9
   14-methyl-trans-pentadec-2-enoyl-ACP + H+ + NADH → 14-methyl-pentadecanoyl-ACP + NAD+  (cytoplasm)
   Genes: G421_RS10470

102. enoyl-[acyl-carrier-protein] reductase (NADH) (n-C16:0), EC 1.3.1.9
   H+ + NADH + trans-Hexadec-2-enoyl-[acyl-carrier protein] → NAD+ + Palmitoyl-ACP (n-C16:0ACP)  (cytoplasm)
   Genes: G421_RS10470

103. 4-methyl-trans-pent-2-enoyl-ACPNAD+ oxidoreductase (A-specific), EC 1.3.1.9
   4-methyl-trans-pent-2-enoyl-ACP + H+ + NADH → 4-methyl-pentanoyl-ACP + NAD+  (cytoplasm)
   Genes: G421_RS10470

104. 6-methyl-trans-hept-2-enoyl-ACPNAD+ oxidoreductase (A-specific), EC 1.3.1.9
   6-methyl-trans-hept-2-enoyl-ACP + H+ + NADH → 6-methyl-heptanoyl-ACP + NAD+  (cytoplasm)
   Genes: G421_RS10470

105. 8-methyl-trans-non-2-enoyl-ACPNAD+ oxidoreductase (A-specific), EC 1.3.1.9
   8-methyl-trans-non-2-enoyl-ACP + H+ + NADH → 8-methyl-nonanoyl-ACP + NAD+  (cytoplasm)
   Genes: G421_RS10470

106. 3-hydroxyacyl-CoA dehydratase (3-hydroxyisobutyryl-CoA), EC 4.2.1.17
   2-Methylprop-2-enoyl-CoA + H2O → (S)-3-Hydroxyisobutyryl-CoA  (cytoplasm)
   Genes: G421_RS07770 or G421_RS20370

107. 2-Methylprop-2-enoyl-CoA (2-Methylbut-2-enoyl-CoA), EC 4.2.1.17
   2-methylcrotonoyl-CoA(4-) + H2O ⇌ (2S,3S)-3-hydroxy-2-methylbutanoyl-CoA(4-)  (cytoplasm)
   Genes: G421_RS07770 or G421_RS20370

108. 3-hydroxyacyl-CoA dehydrogenase (2-Methylacetoacetyl-CoA), EC 1.1.1.35
   (2S,3S)-3-hydroxy-2-methylbutanoyl-CoA(4-) + NAD+ ⇌ 2-methylacetoacetyl-CoA(4-) + H+ + NADH  (cytoplasm)
   Genes: ((G421_RS20370 or G421_RS07770) and unknown gene) or G421_RS20370 or G421_RS07770

109. Fatty-Acid- Coenzyme A Ligase (Tetradecanoate), EC 6.2.1.3
   ATP + CoA + tetradecanoate (n-C14:0) → AMP + Diphosphate + Tetradecanoyl-CoA (n-C14:0CoA)  (cytoplasm)
   Genes: WP_038807764.1

110. acyl-CoA dehydrogenase (tetradecanoyl-CoA), EC 1.3.3.6, 1.3.8.7, 1.3.8.8
   FAD + Tetradecanoyl-CoA (n-C14:0CoA) ⇌ FADH2 + trans-Tetradec-2-enoyl-CoA  (cytoplasm)
   Genes: WP_038432029.1 or G421_RS04075

111. 3-hydroxyacyl-CoA dehydratase (3-hydroxytetradecanoyl-CoA), EC 4.2.1.17
   (S)-3-Hydroxytetradecanoyl-CoA ⇌ H2O + trans-Tetradec-2-enoyl-CoA  (cytoplasm)
   Genes: G421_RS07770 or G421_RS20370

112. C160 Fatty Acid Activation, EC 6.2.1.3
   ATP + CoA + Hexadecanoate (n-C16:0) → AMP + Palmitoyl-CoA (n-C16:0CoA) + Diphosphate  (cytoplasm)
   Genes: WP_038807764.1

113. acyl-CoA dehydrogenase (hexadecanoyl-CoA), EC 1.3.3.6, 1.3.8.7, 1.3.8.8
   FAD + Palmitoyl-CoA (n-C16:0CoA) ⇌ FADH2 + trans-Hexadec-2-enoyl-CoA  (cytoplasm)
   Genes: WP_038432029.1 or G421_RS04075

114. 3-hydroxyacyl-CoA dehydratase (3-hydroxyhexadecanoyl-CoA), EC 4.2.1.17
   (S)-3-Hydroxyhexadecanoyl-CoA ⇌ H2O + trans-Hexadec-2-enoyl-CoA  (cytoplasm)
   Genes: G421_RS20370 or G421_RS07770

115. Fatty-Acid- Coenzyme A Ligase (Hexadecenoate)
   ATP + CoA + Hexadecenoate (n-C16:1) ⇌ AMP + Hexadecenoyl-CoA (n-C16:1CoA) + Diphosphate  (cytoplasm)
   Genes: WP_038807764.1

116. C180 Fatty Acid Activation, EC 6.2.1.3
   ATP + CoA + octadecanoate (n-C18:0) → AMP + Diphosphate + Stearoyl-CoA (n-C18:0CoA)  (cytoplasm)
   Genes: WP_038807764.1

117. C181 Fatty Acid Activation, EC 6.2.1.3
   ATP + CoA + octadecenoate (n-C18:1) → AMP + Octadecenoyl-CoA (n-C18:1CoA) + Diphosphate  (cytoplasm)
   Genes: WP_038807764.1

118. fatty-acid--CoA ligase (ANTEISO15), EC 6.2.1.3
   ATP + CoA + Fatty acid (Anteiso-C15:0) ⇌ fa4coa,Anteiso-C15:0 CoA Anteisopentadecanoyl-CoA + AMP + Diphosphate  (cytoplasm)
   Genes: WP_038807764.1

119. fatty-acid--CoA ligase (ANTEISO17), EC 6.2.1.3
   ATP + CoA + Fatty acid (Anteiso-C17:0) ⇌ fa12coa,Anteiso-C17:0 CoA Anteisoheptadecanoyl-CoA + AMP + Diphosphate  (cytoplasm)
   Genes: WP_038807764.1

120. fatty-acid--CoA ligase (ISO14), EC 6.2.1.3
   ATP + CoA + Fatty acid (Iso-C14:0) ⇌ AMP + fa1coa,Iso-C14:0 CoA Isotetradecanoyl-CoA + Diphosphate  (cytoplasm)
   Genes: WP_038807764.1

121. fatty-acid--CoA ligase (ISO15), EC 6.2.1.3
   ATP + CoA + Fatty acid (Iso-C15:0) ⇌ AMP + fa3coa,Iso-C15:0 CoA Isopentadecanoyl-CoA + Diphosphate  (cytoplasm)
   Genes: WP_038807764.1

122. fatty-acid--CoA ligase (ISO16), EC 6.2.1.3
   ATP + CoA + Fatty acid (iso-C16:0) ⇌ AMP + fa6coa,Iso-C16:0 CoA Isohexadecanoyl-CoA + Diphosphate  (cytoplasm)
   Genes: WP_038807764.1

123. fatty-acid--CoA ligase (ISO17), EC 6.2.1.3
   ATP + CoA + Fatty acid (Iso-C17:0) ⇌ AMP + fa11coa, Iso-C17:0 CoA Isoheptadecanoyl-CoA + Diphosphate  (cytoplasm)
   Genes: WP_038807764.1

124. 3-hydroxyacyl-CoA dehydrogenase (acetoacetyl-CoA), EC 1.1.1.35
   Acetoacetyl-CoA + H+ + NADH ⇌ (S)-3-hydroxybutanoyl-CoA(4-) + NAD+  (cytoplasm)
   Genes: ((G421_RS07770 or G421_RS20370) and unknown gene) or G421_RS20370 or G421_RS07770

125. 3-hydroxyacyl-CoA dehydratase (3-hydroxybutanoyl-CoA), EC 4.2.1.17
   (S)-3-hydroxybutanoyl-CoA(4-) ⇌ crotonoyl-CoA(4-) + H2O  (cytoplasm)
   Genes: G421_RS07770 or G421_RS20370

126. 3-hydroxyacyl-CoA dehydrogenase (3-oxohexanoyl-CoA), EC 1.1.1.35
   3-Oxohexanoyl-CoA + H+ + NADH ⇌ (S)-3-Hydroxyhexanoyl-CoA + NAD+  (cytoplasm)
   Genes: (unknown gene and (G421_RS07770 or G421_RS20370)) or G421_RS20370 or G421_RS07770

127. 3-hydroxyacyl-CoA dehydrogenase (3-oxooctanoyl-CoA), EC 1.1.1.35
   3-Oxooctanoyl-CoA + H+ + NADH ⇌ (S)-3-Hydroxyoctanoyl-CoA + NAD+  (cytoplasm)
   Genes: (unknown gene and (G421_RS07770 or G421_RS20370)) or G421_RS07770 or G421_RS20370

128. 3-hydroxyacyl-CoA dehydrogenase (3-oxodecanoyl-CoA), EC 1.1.1.35
   3-Oxodecanoyl-CoA + H+ + NADH ⇌ (S)-3-Hydroxydecanoyl-CoA + NAD+  (cytoplasm)
   Genes: (unknown gene and (G421_RS07770 or G421_RS20370)) or G421_RS07770 or G421_RS20370

129. 3-hydroxyacyl-CoA dehydrogenase (3-oxododecanoyl-CoA), EC 1.1.1.35
   3-Oxododecanoyl-CoA + H+ + NADH ⇌ (S)-3-Hydroxydodecanoyl-CoA + NAD+  (cytoplasm)
   Genes: (unknown gene and (G421_RS20370 or G421_RS07770)) or G421_RS07770 or G421_RS20370

130. 3-hydroxyacyl-CoA dehydrogenase (3-oxotetradecanoyl-CoA), EC 1.1.1.35
   3-Oxotetradecanoyl-CoA + H+ + NADH ⇌ (S)-3-Hydroxytetradecanoyl-CoA + NAD+  (cytoplasm)
   Genes: ((G421_RS07770 or G421_RS20370) and unknown gene) or G421_RS20370 or G421_RS07770

131. 3-hydroxyacyl-CoA dehydrogenase (3-oxohexadecanoyl-CoA), EC 1.1.1.35
   3-oxopalmitoyl-CoA(4-) + H+ + NADH ⇌ (S)-3-Hydroxyhexadecanoyl-CoA + NAD+  (cytoplasm)
   Genes: (unknown gene and (G421_RS07770 or G421_RS20370)) or G421_RS07770 or G421_RS20370

132. 3-hydroxyadipyl-CoA dehydrogenase (NADH), EC 1.1.1.35
   (3S)-3-Hydroxyadipyl-CoA + NAD+ → H+ + NADH + 3-Oxoadipyl-CoA  (cytoplasm)
   Genes: ((G421_RS07770 or G421_RS20370) and unknown gene) or G421_RS20370 or G421_RS07770

Genes: G421_RS18895, G421_RS00740, G421_RS09110, G421_RS12125, G421_RS09120, G421_RS09100, G421_RS07720, G421_RS04075, WP_038432029.1, G421_RS10470, G421_RS07770, G421_RS20370, WP_038807764.1